Tryptophan metabolism in Vibrio parahaemolyticus 10329
Subsystem of AGORA2 Vibrio parahaemolyticus 10329, a genome-scale metabolic model of Vibrio parahaemolyticus 10329, version 2.01. It holds 10 reactions and 12 genes.

1. Acetyl Coenzyme A C-Acetyltransferase, EC 2.3.1.9
   2 Acetyl-CoA <-> Acetoacetyl-CoA + Coenzyme A  (cytosol)
   Genes: (LG43_RS19355 or LG43_RS17120) or (LG43_RS02220 or LG43_RS14055 or LG43_RS19755) or (LG43_RS02220 or LG43_RS14055 or LG43_RS19755)
   Rhea 21039; KEGG R00238; MetaNetX MNXR95194

2. anthranilate synthase, EC 4.1.3.27
   chorismate + L-glutamine -> anthranilate + L-glutamate + proton + Pyruvate  (cytosol)
   Genes: LG43_RS03355 and LG43_RS03360
   MetaNetX MNXR32743

3. anthranilate phosphoribosyltransferase, EC 2.4.2.18
   anthranilate + 5-Phospho-alpha-D-ribose 1-diphosphate -> Diphosphate + N-(5-Phospho-D-ribosyl)anthranilate  (cytosol)
   Genes: LG43_RS03350
   MetaNetX MNXR68365

4. phosphoribosylanthranilate isomerase, EC 5.3.1.24
   N-(5-Phospho-D-ribosyl)anthranilate <-> 1-(2-Carboxyphenylamino)-1-deoxy-D-ribulose 5-phosphate  (cytosol)
   Genes: LG43_RS03345
   MetaNetX MNXR4422

5. indole-3-glycerol-phosphate synthase, EC 4.1.1.48
   1-(2-Carboxyphenylamino)-1-deoxy-D-ribulose 5-phosphate + proton -> C-(3-Indolyl)-glycerol 3-phosphate + Carbon dioxide + Water  (cytosol)
   Genes: LG43_RS03345
   MetaNetX MNXR3091

6. tryptophan synthase (indoleglycerol phosphate), EC 4.2.1.20
   C-(3-Indolyl)-glycerol 3-phosphate + L-serine -> Glyceraldehyde 3-phosphate + Water + L-tryptophan  (cytosol)
   Genes: LG43_RS03335 and LG43_RS03340
   MetaNetX MNXR7565

7. (1S,2R)-1-C-(indol-3-yl)glycerol 3-phosphate, EC 4.2.1.20
   C-(3-Indolyl)-glycerol 3-phosphate <-> Glyceraldehyde 3-phosphate + Indole  (cytosol)
   Genes: LG43_RS03340 and LG43_RS03335
   MetaNetX MNXR9546

8. tryptophan synthase (indole), EC 4.2.1.122, 4.2.1.20
   Indole + L-serine -> Water + L-tryptophan  (cytosol)
   Genes: LG43_RS03335 and LG43_RS03340

9. Tryptophanase (L-tryptophan) irreversible
   Water + L-tryptophan -> Indole + Ammonium + Pyruvate  (cytosol)
   Genes: LG43_RS15195

10. anthranilate synthase 2, EC 4.1.3.27
   chorismate + Ammonium -> anthranilate + Water + proton + Pyruvate  (cytosol)
   Genes: LG43_RS03355 and LG43_RS03360
   MetaNetX MNXR81688